One subsystem of Gut microbiome atlas model msp_0079, a genome-scale metabolic model of [Clostridium] sp. CAG:7 (metagenomic species pangenome msp_0079): 25 reactions.
The model file names no subsystems; reactions are grouped by the subsystem or pathway that their identifiers have in BiGG, VMH, KEGG or MetaCyc, so a group may be only a fragment of its pathway.

reaction | equation | compartment | EC | gene rule | PMID
UDPglucose 4-epimerase | UDP-glucose <-> UDP-galactose | cytosol | 5.1.3.2 | - | -
UDP-D-galactopyranose furanomutase | UDP-galactose <-> UDP-D-galacto-1,4-furanose | cytosol | 5.4.99.9 | - | -
UDPglucose:alpha-D-galactose-1-phosphate uridylyltransferase | UDP-glucose + D-Galactose 1-phosphate <-> UDP-galactose + Glucose-1-phosphate | cytosol | 2.7.7.12 | - | -
Galactosylglycerol galactohydrolase | H2O + Galactosylglycerol -> Glycerol + Galactose | cytosol | 3.2.1.22 | - | -
ATP:D-galactose 1-phosphotransferase | ATP + Galactose -> ADP + D-Galactose 1-phosphate | cytosol | 2.7.1.6 | - | -
D-Galactose:NAD+ 1-oxidoreductase | NADH + H+ + Galactose <-> NAD + Dulcose | cytosol | 1.1.1.21 | - | -
Protein-N(pai)-phosphohistidine:sugar N(pai)-phosphotransferase | H+ + Dulcose + Protein N-pros-phosphohistidine -> Galactitol 1-phosphate + Protein histidine | cytosol | 2.7.1.69 | - | -
D-Galactose:NADP+ 1-oxidoreductase | NADPH + H+ + Galactose <-> NADP + Dulcose | cytosol | 1.1.1.21 | - | -
1-alpha-D-Galactosyl-myo-inositol galactohydrolase | H2O + Galactinol -> Galactose + L-Inositol | cytosol | 3.2.1.22 | - | -
Epimelibiose galactohydrolase | H2O + Epimelibiose -> Galactose + D-Mannose | cytosol | 3.2.1.22 | - | -
Melibiitol galactohydrolase | H2O + Melibiitol -> Galactose + Sorbitol | cytosol | 3.2.1.22 | - | -
D-Galactonate hydro-lyase | D-Galactonate -> H2O + 2-Dehydro-3-deoxy-D-galactonate | cytosol | 4.2.1.6 | - | -
D-Galactose 6-phosphate ketol-isomerase | 6-Phospho-D-galactose <-> D-Tagatose 6-phosphate | cytosol | 5.3.1.26 | - | -
ATP:D-tagatose-6-phosphate 1-phosphotransferase | ATP + D-Tagatose 6-phosphate -> ADP + D-Tagatose 1,6-biphosphate | cytosol | 2.7.1.11, 2.7.1.144, 2.7.1.145, 2.7.1.56 | - | -
ITP:D-Tagatose 6-phosphate 1-phosphotransferase | ITP + D-Tagatose 6-phosphate <-> IDP + D-Tagatose 1,6-biphosphate | cytosol | 2.7.1.11 | - | -
CTP:D-Tagatose 6-phosphate 1-phosphotransferase | CTP + D-Tagatose 6-phosphate -> CDP + D-Tagatose 1,6-biphosphate | cytosol | 2.7.1.11 | - | -
UTP:D-Tagatose 6-phosphate 1-phosphotransferase | UTP + D-Tagatose 6-phosphate -> UDP + D-Tagatose 1,6-biphosphate | cytosol | 2.7.1.11 | - | -
a-galactosidase (stachyose) | H2O + Stachyose -> Galactose + Melitose | cytosol | 3.2.1.22 | - | -
Raffinose galactohydrolase | H2O + Melitose -> Sucrose + Galactose | cytosol | 3.2.1.22 | - | -
alpha-D-Glucoside glucohydrolase | H2O + Sucrose -> D-Glucose + D-Fructose | cytosol | 3.2.1.20, 3.2.1.26, 3.2.1.48 | - | -
Raffinose fructohydrolase | H2O + Melitose -> D-Fructose + Melibiose | cytosol | 3.2.1.26 | - | -
alpha-D-Glucoside glucohydrolase | H2O + Melibiose -> D-Glucose + Galactose | cytosol | 3.2.1.20, 3.2.1.22 | - | -
Stachyose fructohydrolase | H2O + Stachyose -> D-Fructose + Manninotriose | cytosol | 3.2.1.26 | - | -
rxn03838 | H2O + Manninotriose -> Galactose + Melibiose | cytosol | 3.2.1.22 | - | -
N-Acetyl-D-galactosamine 6-phosphate amidohydrolase | H2O + N-Acetyl-D-galactosamine 6-phosphate -> Acetate + D-Galactosamine 6-phosphate | cytosol | 3.5.1.25 | - | -

Subsystem: Galactose metabolism